Model Exported from COBRA Toolbox (hongzhonglu/yeast_GEM_multi_omics_analysis): Tryptophan metabolism
Organism: Saccharomyces cerevisiae S288C
15 reactions and 13 genes.

1. aldehyde dehydrogenase (indole-3-acetaldehyde, NADP) (r_0178)
   H2O + indol-3-ylacetaldehyde + NADP(+) -> 2 H+ + indole-3-acetate + NADPH  (cytoplasm)
   Genes: ALD5 or ALD4

2. indole-3-pyruvate decarboxylase (r_0567)
   H+ + indole-3-pyruvate -> CO2 + indol-3-ylacetaldehyde  (cytoplasm)
   Genes: PDC6 or PDC1 or PDC5

3. aldehyde dehydrogenase (indole-3-acetaldehyde, NADP) (r_0177)
   H2O + indol-3-ylacetaldehyde + NADP(+) -> 2 H+ + indole-3-acetate + NADPH  (cytoplasm)
   Genes: ALD6

4. L-tryptophan:oxygen 2,3-oxidoreductase (decyclizing) (r_0694)
   L-tryptophan + oxygen -> N-formyl-L-kynurenine  (cytoplasm)
   Genes: BNA2

5. N-formyl-L-kynurenine amidohydrolase (r_0762)
   H2O + N-formyl-L-kynurenine -> formate + H+ + L-kynurenine  (cytoplasm)
   Genes: BNA7

6. kynureninase (r_0670)
   H2O + L-kynurenine -> anthranilate + H+ + L-alanine  (cytoplasm)
   Genes: BNA5

7. kynurenine aminotransferase (r_2112)
   L-kynurenine + pyruvate <-> H2O + L-alanine + kynurenic acid  (cytoplasm)
   Genes: BNA3
   Note: MetaNetX ID curated (PR #220) | alternative MetaNetX ID MNXR99596 (PR #220) | model.S(610,847) curated (PR #222)

8. spontaneous kynurenic acid to quinaldic acid (r_2113)
   2 H+ + NADPH + kynurenic acid -> H2O + NADP(+) + quinaldic acid  (cytoplasm)
   Note: MetaNetX ID curated (PR #220) | KEGG ID curated (PR #220) | model.S(951,848) curated (PR #222) | model.S(955,848) curated (PR #222) | model.S(610,848) curated (PR #222) | model.S(601,848) curated (PR #222)

9. kynurenine 3-monooxygenase (r_0671)
   H+ + L-kynurenine + NADPH + oxygen -> 3-hydroxy-L-kynurenine + H2O + NADP(+)  (cytoplasm)
   Genes: BNA4

10. 3-hydroxy-L-kynurenine hydrolase (r_0045)
   3-hydroxy-L-kynurenine + H2O -> 3-hydroxyanthranilate + H+ + L-alanine  (cytoplasm)
   Genes: BNA5
   Note: model.S(601,40) curated (PR #222)

11. 3-hydroxyanthranilate 3,4-dioxygenase (r_0058)
   3-hydroxyanthranilate + oxygen -> 2-amino-3-carboxymuconate-6-semialdehyde  (cytoplasm)
   Genes: BNA1
   Note: KEGG ID curated (PR #220) | model.S(601,42) curated (PR #222)

12. spontaneous 2-amino-3-carboxymuconate-6-semialdehyde to quinolinate (r_2114)
   2-amino-3-carboxymuconate-6-semialdehyde -> H+ + H2O + quinolinate  (cytoplasm)
   Note: model.S(601,849) curated (PR #222)

13. 3-hydroxykynurenine aminotransferase (2-oxoglutarate) (r_4761)
   2-oxoglutarate + 3-hydroxy-L-kynurenine -> H2O + L-glutamate + xanthurenate  (cytoplasm)
   Genes: BNA3
   Note: New rxns from databases curation (PR #304)

14. kynurenine aminotransferase (2-oxoglutarate) (r_4767)
   2-oxoglutarate + L-kynurenine -> L-glutamate + 4-(2-aminophenyl)-2,4-dioxobutanoate  (cytoplasm)
   Genes: BNA3
   Note: New rxns from databases curation (PR #304)

15. phytoceramidase (r_0920)
   cerotic acid + phytosphingosine -> ceramide-2 (C26) + H2O  (cytoplasm)
   Genes: DIT2
   Note: MetaNetX ID curated (PR #220) | alternative MetaNetX ID MNXR110323 (PR #220) | model.S(611,709) curated (PR #222)

Genes: BNA5, BNA1, ALD6, ALD5, ALD4, PDC6, PDC1, PDC5, BNA4, BNA2, BNA7, DIT2, BNA3